Nucleotide metabolism - Thermodesulfatator indicus
KEGG pathway tid01232
Organism: Thermodesulfatator indicus (Prokaryotes > Bacteria > Thermodesulfobacteriota > Thermodesulfatator)
Derived from the reference map by orthology, which does not show that the pathway is active here.
Class: Pathway map

[Guanine ribonucleotide biosynthesis, IMP => GDP,GTP (module M00050, complete in this genome)]
(1) IMP => Xanthosine 5'-phosphate. IMP + NAD+ + H2O <=> Xanthosine 5'-phosphate + NADH + H+ (R01130, EC 1.1.1.205). Catalysed by IMP dehydrogenase: Thein_0148.
(2) Xanthosine 5'-phosphate => GMP. ATP + Xanthosine 5'-phosphate + Ammonia <=> AMP + Diphosphate + GMP (R01230, EC 6.3.5.2). Catalysed by GMP synthase (glutamine-hydrolysing): Thein_1566. Alternatively: ATP + Xanthosine 5'-phosphate + L-Glutamine + H2O <=> AMP + Diphosphate + GMP + L-Glutamate (R01231, EC 6.3.5.2). Catalysed by GMP synthase (glutamine-hydrolysing): Thein_1566.
(3) GMP <=> GDP. ATP + GMP <=> ADP + GDP (R00332, EC 2.7.4.8). Catalysed by guanylate kinase: Thein_0085.
(4) GDP <=> GTP. ATP + GDP <=> ADP + GTP (R00330, EC 2.7.4.6). Catalysed by nucleoside-diphosphate kinase: Thein_0798.

[Pyrimidine ribonucleotide biosynthesis, UMP => UDP/UTP,CDP/CTP (module M00052, complete in this genome)]
(1) UMP <=> UDP. ATP + UMP <=> ADP + UDP (R00158, EC 2.7.4.22). Catalysed by uridylate kinase: Thein_2093.
(2) UDP <=> UTP. ATP + UDP <=> ADP + UTP (R00156, EC 2.7.4.6). Catalysed by nucleoside-diphosphate kinase: Thein_0798.
(3) UTP => CTP. ATP + UTP + Ammonia <=> ADP + Orthophosphate + CTP (R00571, EC 6.3.4.2). Catalysed by CTP synthase: Thein_0839. Alternatively: ATP + UTP + L-Glutamine + H2O <=> ADP + Orthophosphate + CTP + L-Glutamate (R00573, EC 6.3.4.2). Catalysed by CTP synthase: Thein_0839.
(4) CTP <=> CDP. ATP + CDP <=> ADP + CTP (R00570, EC 2.7.4.6). Catalysed by nucleoside-diphosphate kinase: Thein_0798.

[Adenine ribonucleotide biosynthesis, IMP => ADP,ATP (module M00049, complete in this genome)]
(1) IMP => N6-(1,2-Dicarboxyethyl)-AMP. GTP + IMP + L-Aspartate <=> GDP + Orthophosphate + N6-(1,2-Dicarboxyethyl)-AMP (R01135, EC 6.3.4.4). Catalysed by adenylosuccinate synthase: Thein_1987.
(2) N6-(1,2-Dicarboxyethyl)-AMP => AMP. N6-(1,2-Dicarboxyethyl)-AMP <=> Fumarate + AMP (R01083, EC 4.3.2.2). Catalysed by adenylosuccinate lyase: Thein_1867.
(3) AMP <=> ADP. ATP + AMP <=> 2 ADP (R00127, EC 2.7.4.3). Catalysed by adenylate kinase: Thein_1367, Thein_1484.
(4) ADP <=> ATP. ATP + NDP <=> ADP + Nucleoside triphosphate (R00331, EC 2.7.4.6). Catalysed by nucleoside-diphosphate kinase: Thein_0798.

[Deoxyribonucleotide biosynthesis, ADP/GDP/CDP/UDP => dATP/dGTP/dCTP/dUTP (module M00053, partly present)]
(1) ADP => dADP. dADP + Thioredoxin disulfide + H2O <=> Thioredoxin + ADP (R02017, EC 1.17.4.1). Catalysed by ribonucleoside-diphosphate reductase alpha chain: Thein_0359.
(2) dADP <=> dATP. ATP + dADP <=> ADP + dATP (R01137, EC 2.7.4.6). Catalysed by nucleoside-diphosphate kinase: Thein_0798.
(3) New starting compound: GDP => dGDP. dGDP + Thioredoxin disulfide + H2O <=> GDP + Thioredoxin (R02019, EC 1.17.4.1). Catalysed by ribonucleoside-diphosphate reductase alpha chain: Thein_0359.
(4) dGDP <=> dGTP. ATP + dGDP <=> ADP + dGTP (R01857, EC 2.7.4.6). Catalysed by nucleoside-diphosphate kinase: Thein_0798.
(5) New starting compound: CDP => dCDP. dCDP + Thioredoxin disulfide + H2O <=> Thioredoxin + CDP (R02024, EC 1.17.4.1). Catalysed by ribonucleoside-diphosphate reductase alpha chain: Thein_0359.
(6) dCDP <=> dCTP. ATP + dCDP <=> ADP + dCTP (R02326, EC 2.7.4.6). Catalysed by nucleoside-diphosphate kinase: Thein_0798.
(7) New starting compound: UDP <=> dUDP. dUDP + Thioredoxin disulfide + H2O <=> Thioredoxin + UDP (R02018, EC 1.17.4.1). Catalysed by ribonucleoside-diphosphate reductase alpha chain: Thein_0359.
(8) dUDP <=> dUTP. ATP + dUDP <=> ADP + dUTP (R02331, EC 2.7.4.6). Catalysed by nucleoside-diphosphate kinase: Thein_0798.

[Pyrimidine deoxyribonucleotide biosynthesis, UDP => dTTP (module M00938, partly present)]
(1) UDP <=> dUDP. Reaction R02018 (Thein_0359), as in step 7 of module M00053.
(2) dUDP <=> dUTP. Reaction R02331 (Thein_0798), as in step 8 of module M00053.
(3) dUTP => dUMP. dUTP + H2O <=> dUMP + Diphosphate (R02100, EC 3.6.1.23). Catalysed by dUTP diphosphatase: Thein_1191.
(4) dUMP => dTMP. 5,10-Methylenetetrahydrofolate + dUMP + NADPH + H+ <=> Tetrahydrofolate + dTMP + NADP+ (R06613, EC 2.1.1.148). Catalysed by thymidylate synthase (FAD): Thein_1190.
(5) dTMP => dTDP. ATP + dTMP <=> ADP + dTDP (R02094, EC 2.7.4.9). Catalysed by dTMP kinase: Thein_1070.
(6) dTDP <=> dTTP. ATP + dTDP <=> ADP + dTTP (R02093, EC 2.7.4.6). Catalysed by nucleoside-diphosphate kinase: Thein_0798.

[Guanine ribonucleotide degradation, GMP => Urate (module M00959, partly present)]
(1) GMP => Guanosine. GMP + H2O <=> Guanosine + Orthophosphate (R01227, EC 3.1.3.5). Catalysed by 5'/3'-nucleotidase: Thein_0770; 5'-nucleotidase / UDP-sugar diphosphatase: Thein_2081.
(2) Guanosine <=> Guanine. Guanosine + Orthophosphate <=> Guanine + alpha-D-Ribose 1-phosphate (R02147, EC 2.4.2.1). Catalysed by purine-nucleoside phosphorylase: Thein_0017.
(3) Guanine => Xanthine. Reaction R01676. No gene is listed for this step.
(4) Xanthine => Urate. Reaction R02103 or R02107. No gene is listed for this step.

[Further reactions]
  IMP => Inosine. IMP + H2O <=> Inosine + Orthophosphate (R01126, EC 3.1.3.5). Catalysed by 5'/3'-nucleotidase: Thein_0770; 5'-nucleotidase / UDP-sugar diphosphatase: Thein_2081.
  AMP => Adenosine. AMP + H2O <=> Adenosine + Orthophosphate (R00183, EC 3.1.3.5). Catalysed by 5'/3'-nucleotidase: Thein_0770; 5'-nucleotidase / UDP-sugar diphosphatase: Thein_2081.
  Inosine <=> Hypoxanthine. Inosine + Orthophosphate <=> Hypoxanthine + alpha-D-Ribose 1-phosphate (R01863, EC 2.4.2.1). Catalysed by purine-nucleoside phosphorylase: Thein_0017.
  Adenine => Hypoxanthine. Adenine + H2O <=> Hypoxanthine + Ammonia (R01244, EC 3.5.4.2). Catalysed by adenine deaminase: Thein_1890.
  Hypoxanthine => IMP. IMP + Diphosphate <=> Hypoxanthine + 5-Phospho-alpha-D-ribose 1-diphosphate (R01132, EC 2.4.2.8). Catalysed by hypoxanthine phosphoribosyltransferase: Thein_0620.
  dGTP => Deoxyguanosine. dGTP + H2O <=> Deoxyguanosine + Triphosphate (R01856, EC 3.1.5.1). Catalysed by dGTPase: Thein_1073.
  dGMP => Deoxyguanosine. dGMP + H2O <=> Deoxyguanosine + Orthophosphate (R01968, EC 3.1.3.5). Catalysed by 5'/3'-nucleotidase: Thein_0770; 5'-nucleotidase / UDP-sugar diphosphatase: Thein_2081.
  Deoxyguanosine <=> Guanine. Deoxyguanosine + Orthophosphate <=> Guanine + 2-Deoxy-D-ribose 1-phosphate (R01969, EC 2.4.2.1). Catalysed by purine-nucleoside phosphorylase: Thein_0017.
  Guanine => GMP. GMP + Diphosphate <=> Guanine + 5-Phospho-alpha-D-ribose 1-diphosphate (R01229, EC 2.4.2.8). Catalysed by hypoxanthine phosphoribosyltransferase: Thein_0620.
  dGMP <=> dGDP. ATP + dGMP <=> ADP + dGDP (R02090, EC 2.7.4.8). Catalysed by guanylate kinase: Thein_0085.
  Uracil => UMP. UMP + Diphosphate <=> Uracil + 5-Phospho-alpha-D-ribose 1-diphosphate (R00966, EC 2.4.2.9). Catalysed by pyrimidine operon attenuation protein / uracil phosphoribosyltransferase: Thein_0947.
  UMP => Uridine. UMP + H2O <=> Uridine + Orthophosphate (R00963, EC 3.1.3.5). Catalysed by 5'/3'-nucleotidase: Thein_0770; 5'-nucleotidase / UDP-sugar diphosphatase: Thein_2081.
  Uridine <=> Uracil. Uridine + Orthophosphate <=> Uracil + alpha-D-Ribose 1-phosphate (R01876, EC 2.4.2.3). Catalysed by uridine phosphorylase: Thein_1587.
  CMP => Cytidine. CMP + H2O <=> Cytidine + Orthophosphate (R00511, EC 3.1.3.5). Catalysed by 5'/3'-nucleotidase: Thein_0770; 5'-nucleotidase / UDP-sugar diphosphatase: Thein_2081.
  CMP <=> CDP. ATP + CMP <=> ADP + CDP (R00512, EC 2.7.4.25). Catalysed by CMP/dCMP kinase: Thein_2150.
  dCMP => dUMP. dCMP + H2O <=> dUMP + Ammonia (R01663, EC 3.5.4.12). Catalysed by dCMP deaminase: Thein_0382.
  dUMP => dUDP. ATP + dUMP <=> ADP + dUDP (R02098, EC 2.7.4.9). Catalysed by dTMP kinase: Thein_1070.
  dUMP => Deoxyuridine. dUMP + H2O <=> Deoxyuridine + Orthophosphate (R02102, EC 3.1.3.5). Catalysed by 5'/3'-nucleotidase: Thein_0770; 5'-nucleotidase / UDP-sugar diphosphatase: Thein_2081.
  dCMP => Deoxycytidine. dCMP + H2O <=> Deoxycytidine + Orthophosphate (R01664, EC 3.1.3.5). Catalysed by 5'/3'-nucleotidase: Thein_0770; 5'-nucleotidase / UDP-sugar diphosphatase: Thein_2081.
  dCMP <=> dCDP. ATP + dCMP <=> ADP + dCDP (R01665, EC 2.7.4.25). Catalysed by CMP/dCMP kinase: Thein_2150.
  dTMP => Thymidine. dTMP + H2O <=> Thymidine + Orthophosphate (R01569, EC 3.1.3.5). Catalysed by 5'/3'-nucleotidase: Thein_0770; 5'-nucleotidase / UDP-sugar diphosphatase: Thein_2081.
  dTTP => dTMP. dTTP + H2O <=> dTMP + Diphosphate (R11323, EC 3.6.1.9, 3.6.1.-). Catalysed by nucleoside triphosphate diphosphatase: Thein_0776; nucleoside triphosphate pyrophosphatase: Thein_0367.
  Adenosine <=> Adenine. Adenosine + Orthophosphate <=> Adenine + alpha-D-Ribose 1-phosphate (R01561, EC 2.4.2.1). Catalysed by purine-nucleoside phosphorylase: Thein_0017.
  Xanthine => Xanthosine 5'-phosphate. Xanthosine 5'-phosphate + Diphosphate <=> Xanthine + 5-Phospho-alpha-D-ribose 1-diphosphate (R02142, EC 2.4.2.8). Catalysed by hypoxanthine phosphoribosyltransferase: Thein_0620.
  Xanthosine 5'-phosphate => Xanthosine. Xanthosine 5'-phosphate + H2O <=> Xanthosine + Orthophosphate (R02719, EC 3.1.3.5). Catalysed by 5'/3'-nucleotidase: Thein_0770; 5'-nucleotidase / UDP-sugar diphosphatase: Thein_2081.
  Xanthosine <=> Xanthine. Xanthosine + Orthophosphate <=> Xanthine + alpha-D-Ribose 1-phosphate (R02297, EC 2.4.2.1). Catalysed by purine-nucleoside phosphorylase: Thein_0017.
  ATP => AMP. ATP + H2O <=> AMP + Diphosphate (R00087, EC 3.6.1.9). Catalysed by nucleoside triphosphate diphosphatase: Thein_0776.
  ATP => dATP. ATP + Formate <=> dATP + CO2 + H2O (R11634, EC 1.1.98.6). Catalysed by ribonucleoside-triphosphate reductase (formate): Thein_0124.
  GTP => GMP. GTP + H2O <=> GMP + Diphosphate (R00426, EC 3.6.1.9). Catalysed by nucleoside triphosphate diphosphatase: Thein_0776.
  GTP => dGTP. GTP + Formate <=> dGTP + CO2 + H2O (R11633, EC 1.1.98.6). Catalysed by ribonucleoside-triphosphate reductase (formate): Thein_0124.
  UTP => UMP. UTP + H2O <=> UMP + Diphosphate (R00662, EC 3.6.1.9, 3.6.1.-). Catalysed by nucleoside triphosphate diphosphatase: Thein_0776; nucleoside triphosphate pyrophosphatase: Thein_0367.
  UTP => dUTP. UTP + Formate <=> dUTP + CO2 + H2O (R11635, EC 1.1.98.6). Catalysed by ribonucleoside-triphosphate reductase (formate): Thein_0124.
  CTP => CMP. CTP + H2O <=> CMP + Diphosphate (R00515, EC 3.6.1.9, 3.6.1.-). Catalysed by nucleoside triphosphate diphosphatase: Thein_0776; nucleoside triphosphate pyrophosphatase: Thein_0367.
  CTP => dCTP. CTP + Formate <=> dCTP + CO2 + H2O (R11636, EC 1.1.98.6). Catalysed by ribonucleoside-triphosphate reductase (formate): Thein_0124.
  XTP => Xanthosine 5'-phosphate. XTP + H2O <=> Xanthosine 5'-phosphate + Diphosphate (R02720, EC 3.6.1.66). Catalysed by XTP/dITP diphosphohydrolase: Thein_1691.
  dIDP <=> dITP. ATP + dIDP <=> ADP + dITP (R03530, EC 2.7.4.6). Catalysed by nucleoside-diphosphate kinase: Thein_0798.
  dITP => 2'-Deoxyinosine 5'-phosphate. dITP + H2O <=> 2'-Deoxyinosine 5'-phosphate + Diphosphate (R03531, EC 3.6.1.66). Catalysed by XTP/dITP diphosphohydrolase: Thein_1691.
  2'-Deoxyinosine 5'-phosphate => Deoxyinosine. 2'-Deoxyinosine 5'-phosphate + H2O <=> Deoxyinosine + Orthophosphate (R12958, EC 3.1.3.5). Catalysed by 5'/3'-nucleotidase: Thein_0770; 5'-nucleotidase / UDP-sugar diphosphatase: Thein_2081.
  Deoxyinosine <=> Hypoxanthine. Deoxyinosine + Orthophosphate <=> Hypoxanthine + 2-Deoxy-D-ribose 1-phosphate (R02748, EC 2.4.2.1). Catalysed by purine-nucleoside phosphorylase: Thein_0017.
  IDP <=> ITP. ATP + IDP <=> ADP + ITP (R00722, EC 2.7.4.6). Catalysed by nucleoside-diphosphate kinase: Thein_0798.
  dAMP <=> dADP. ATP + dAMP <=> ADP + dADP (R01547, EC 2.7.4.3). Catalysed by adenylate kinase: Thein_1367, Thein_1484.
  dAMP => Deoxyadenosine. dAMP + H2O <=> Deoxyadenosine + Orthophosphate (R02088, EC 3.1.3.5). Catalysed by 5'/3'-nucleotidase: Thein_0770; 5'-nucleotidase / UDP-sugar diphosphatase: Thein_2081.
  Deoxyadenosine <=> Adenine. Deoxyadenosine + Orthophosphate <=> Adenine + 2-Deoxy-D-ribose 1-phosphate (R02557, EC 2.4.2.1). Catalysed by purine-nucleoside phosphorylase: Thein_0017.

[Modules complete in this genome]
  Adenine ribonucleotide biosynthesis, IMP => ADP,ATP (M00049)
  Guanine ribonucleotide biosynthesis, IMP => GDP,GTP (M00050)
  Pyrimidine ribonucleotide biosynthesis, UMP => UDP/UTP,CDP/CTP (M00052)
